# Base excision repair - Thalassolituus oleivorans R6-15
KEGG pathway tor03410
Organism: Thalassolituus oleivorans R6-15 (Prokaryotes > Bacteria > other Gammaproteobacteria > Thalassolituus)
Genes are placed on KEGG's reference pathway by orthology. The organism may not use every step.
Class: Genetic Information Processing > Replication and repair

[Genes]
  R615_05870: endonuclease IV [K10773; EC 3.2.2.-, 4.2.99.18]
  R615_05060: uracil-DNA glycosylase [K03648; EC 3.2.2.27]
  R615_01600: adenine glycosylase [K03575; EC 3.2.2.31]
  R615_00960: 5-hydroxymethyluracil DNA glycosylase [K10563; EC 3.2.2.23, 4.2.99.18]
  R615_10325: 3-methyladenine DNA glycosylase [K01246; EC 3.2.2.20]
  R615_09200: exonuclease III [K01142; EC 3.1.11.2]
  R615_00905: catabolite repression control protein [K01142; EC 3.1.11.2]
  R615_00400: DNA polymerase I [K02335; EC 2.7.7.7]
  R615_12300: ssDNA exonuclease RecJ [K07462; EC 3.1.-.-]
  ligA (R615_11525): NAD-dependent DNA ligase LigA [K01972; EC 6.5.1.2]
